Cardiolipin Biosynthesis CL(22:6(4Z,7Z,10Z,13Z,16Z,19Z)/20:4(5Z,8Z,11Z,14Z)/18:0/20:5(5Z,8Z,11Z,14Z,17Z)) (SMP0337151)

Organism: Mus musculus
Category: Metabolite Pathway / Metabolic

Description:
Cardiolipin (CL) is an important component of the inner mitochondrial membrane where it constitutes about 20% of the total lipid composition. It is essential for the optimal function of numerous enzymes that are involved in mitochondrial energy metabolism (Wikipedia). Cardiolipin biosynthesis occurs mainly in the mitochondria, but there also exists an alternative synthesis route for CDP-diacylglycerol that takes place in the endoplasmic reticulum. This second route may supplement this pathway. All membrane-localized enzymes are coloured dark green in the image. First, dihydroxyacetone phosphate (or glycerone phosphate) from glycolysis is used by the cytosolic enzyme glycerol-3-phosphate dehydrogenase [NAD(+)] to synthesize sn-glycerol 3-phosphate. Second, the mitochondrial outer membrane enzyme glycerol-3-phosphate acyltransferase esterifies an acyl-group to the sn-1 position of sn-glycerol 3-phosphate to form 1-acyl-sn-glycerol 3-phosphate (lysophosphatidic acid or LPA). Third, the enzyme 1-acyl-sn-glycerol-3-phosphate acyltransferase converts LPA into phosphatidic acid (PA or 1,2-diacyl-sn-glycerol 3-phosphate) by esterifying an acyl-group to the sn-2 position of the glycerol backbone. PA is then transferred to the inner mitochondrial membrane to continue cardiolipin synthesis. Fourth, magnesium-dependent phosphatidate cytidylyltransferase catalyzes the conversion of PA into CDP-diacylglycerol. Fifth, CDP-diacylglycerol--glycerol-3-phosphate 3-phosphatidyltransferase synthesizes phosphatidylglycerophosphate (PGP). Sixth, phosphatidylglycerophosphatase and protein-tyrosine phosphatase dephosphorylates PGP to form phosphatidylglycerol (PG). Last, cardiolipin synthase catalyzes the synthesis of cardiolipin by transferring a phosphatidyl group from a second CDP-diacylglycerol to PG. It requires a divalent metal cation cofactor.

Reactions among these elements:
1. Dihydroxyacetone phosphate + NADH => Glycerol 3-phosphate + NAD; enzyme: Glycerol-3-phosphate dehydrogenase [NAD(+)], cytoplasmic (Gpd1)
2. Docosahexaenoyl-CoA + Glycerol 3-phosphate => Coenzyme A + LysoPA(22:6(4Z,7Z,10Z,13Z,16Z,19Z)/0:0); enzyme: Glycerol-3-phosphate acyltransferase (Gpam)
3. LysoPA(22:6(4Z,7Z,10Z,13Z,16Z,19Z)/0:0) + Arachidonyl-CoA => PA(22:6(4Z,7Z,10Z,13Z,16Z,19Z)/20:4(5Z,8Z,11Z,14Z)) + Coenzyme A; enzyme: 1-Acyl-sn-glycerol-3-phosphate acyltransferase epsilon (Agpat5)
4. Cytidine triphosphate + PA(22:6(4Z,7Z,10Z,13Z,16Z,19Z)/20:4(5Z,8Z,11Z,14Z)) => Pyrophosphate + CDP-DG(22:6(4Z,7Z,10Z,13Z,16Z,19Z)/20:4(5Z,8Z,11Z,14Z)); enzyme: Phosphatidate cytidylyltransferase 2 (Cds2)
5. CDP-DG(22:6(4Z,7Z,10Z,13Z,16Z,19Z)/20:4(5Z,8Z,11Z,14Z)) + Glycerol 3-phosphate => PGP(22:6(4Z,7Z,10Z,13Z,16Z,19Z)/20:4(5Z,8Z,11Z,14Z)) + Cytidine monophosphate; enzyme: CDP-diacylglycerol--glycerol-3-phosphate 3-phosphatidyltransferase, mitochondrial (Pgs1)

Proteins:
Glycerol-3-phosphate dehydrogenase [NAD(+)], cytoplasmic (Gpd1, P13707); Glycerol-3-phosphate dehydrogenase [NAD(+)], cytoplasmic (Gpd1, Q5DTS5); 1-Acyl-sn-glycerol-3-phosphate acyltransferase epsilon (Agpat5, Q9D1E8); 1-acyl-sn-glycerol-3-phosphate acyltransferase epsilon (Agpat5, Q8CGN6); Phosphatidate cytidylyltransferase 2 (Cds2, Q99L43); Phosphatidate cytidylyltransferase 2 (Cds2, Q6NSU1); CDP-diacylglycerol--glycerol-3-phosphate 3-phosphatidyltransferase, mitochondrial (Pgs1, Q8BHF7); CDP-diacylglycerol--glycerol-3-phosphate 3-phosphatidyltransferase, mitochondrial (Pgs1, Q8R4R7); Phosphatidylglycerophosphatase and protein-tyrosine phosphatase 1 (Ptpmt1, Q66GT5); Phosphatidylglycerophosphatase and protein-tyrosine phosphatase 1 (Ptpmt1, Q9D622); Glycerol-3-phosphate acyltransferase; Cardiolipin synthase

Genes in the diagram:
Gpam, Crls1

Metabolites:
Arachidonyl-CoA; CDP-DG(18:0/20:5(5Z,8Z,11Z,14Z,17Z)); CDP-DG(22:6(4Z,7Z,10Z,13Z,16Z,19Z)/20:4(5Z,8Z,11Z,14Z)); Coenzyme A; Cytidine monophosphate; Cytidine triphosphate; Dihydroxyacetone phosphate; Docosahexaenoyl-CoA; Glycerol 3-phosphate; Hydrogen Ion; LysoPA(22:6(4Z,7Z,10Z,13Z,16Z,19Z)/0:0); NAD; NADH; PA(22:6(4Z,7Z,10Z,13Z,16Z,19Z)/20:4(5Z,8Z,11Z,14Z)); PG(16:0/16:0); PGP(22:6(4Z,7Z,10Z,13Z,16Z,19Z)/20:4(5Z,8Z,11Z,14Z)); Phosphate; Pyrophosphate; Water

References:
PMID 3027100, PMID 3755721, PMID 3015943, PMID 1721057, PMID 16682971, PMID 16141072